One subsystem of 239935.2189 (emmamglass/ProbioticsAndWomensHealth), a genome-scale metabolic model of Akkermansia muciniphila: 3 reactions and 2 genes.
The model file names no subsystems; reactions are grouped by the subsystem or pathway that their identifiers have in BiGG, VMH, KEGG or MetaCyc, so a group may be only a fragment of its pathway.
The model names genes by KEGG entries, such as tid:Thein_1728. These are probably homologs, not this organism's own genes.

- R-S-Cysteinylglycine + H2O ⇌ Glycine + R-S-Alanine in the cytosol. Cytosol Aminopeptidase (EC 3.4.11.1, 3.4.11.2, 3.4.11.23), encoded by tid:Thein_1728.
- Cys-Gly + H2O ⇌ L-Cysteine + Glycine in the cytosol. L-cysteinylglycine dipeptidase (EC 3.4.11.1, 3.4.11.2, 3.4.11.23), encoded by tid:Thein_1728.
- NADP + Isocitrate → NADPH + CO2 + 2-Oxoglutarate in the cytosol. Isocitrate Dehydrogenase (Nadp+) (EC 1.1.1.42), encoded by amu:Amuc_1880.

Genes: tid:Thein_1728, amu:Amuc_1880

Subsystem: Glutathione metabolism